Path2Models BMID000000141372: Pyrimidine metabolism
Organism: Actinobacillus pleuropneumoniae serotype 5b (strain L20)
76 reactions and 68 genes.
The model assigns no subsystems; reactions are grouped by the KEGG pathway of their KEGG reaction, so a group may be only a fragment of its pathway. Arrows are two-way because the pipeline did not curate directions.

1. ATP:UMP phosphotransferase (MNXR56029_i), EC 2.7.4.14, 2.7.4.22, 2.7.4.25, 2.7.4.4
   UDP + ADP <=> ATP + UMP(2-)  (intracellular)
   Genes: APL_0569 or APL_0741 or MetaCyc_GHV7_578_MONOMER or MetaCyc_GHV7_750_MONOMER
   KEGG R00158

2. UMP:diphosphate phospho-alpha-D-ribosyltransferase (MNXR56037_i), EC 2.4.2.9
   uracil + 5-phosphoribosyl diphosphate <=> diphosphate(3-) + UMP(2-)  (intracellular)
   Genes: APL_0398 or APL_0401 or MetaCyc_GHV7_407_MONOMER or MetaCyc_GHV7_410_MONOMER
   KEGG R00966

3. Orotidine-5'-phosphate:diphosphate phospho-alpha-D-ribosyl-transferase (MNXR55810_i), EC 2.4.2.10
   orotate + 5-phosphoribosyl diphosphate <=> diphosphate(3-) + orotidine 5'-phosphate(3-)  (intracellular)
   Genes: APL_0318 or MetaCyc_GHV7_327_MONOMER
   KEGG R01870

4. orotidine-5'-phosphate carboxy-lyase (UMP-forming) (MNXR3967_i), EC 4.1.1.23
   H(+) + orotidine 5'-phosphate(3-) <=> CO(2) + UMP(2-)  (intracellular)
   Genes: APL_0736 or MetaCyc_GHV7_745_MONOMER
   KEGG R00965

5. ATP:uridine 5'-phosphotransferase (MNXR5306_i), EC 2.7.1.48
   H(+) + ADP + UMP(2-) <=> uridine + ATP  (intracellular)
   Genes: APL_0834 or MetaCyc_GHV7_847_MONOMER
   KEGG R00964

6. UTP:uridine 5'-phosphotransferase (MNXR59210_i), EC 2.7.1.48
   2 H(+) + UDP + UMP(2-) <=> UTP (3-) + uridine  (intracellular)
   Genes: APL_0834
   KEGG R00967

7. GTP:uridine 5'-phosphotransferase (MNXR56043_i), EC 2.7.1.48
   H(+) + uridine + GTP <=> H(+) + GDP(2-) + UMP(2-)  (intracellular)
   Genes: APL_0834 or MetaCyc_GHV7_847_MONOMER
   KEGG R00968

8. GTP:cytidine 5'-phosphotransferase (MNXR55181_i), EC 2.7.1.-, 2.7.1.48
   H(+) + cytidine + GTP <=> H(+) + GDP(2-) + CMP  (intracellular)
   Genes: APL_0834
   KEGG R00517

9. ITP:uridine 5'-phosphotransferase (MNXR56044_i), EC 2.7.1.48
   2 H(+) + UMP(2-) + IDP <=> uridine + ITP(3-)  (intracellular)
   Genes: APL_0834
   KEGG R00970

10. ITP:cytidine 5'-phosphotransferase (MNXR59209_i), EC 2.7.1.48
   2 H(+) + CMP + IDP <=> cytidine + ITP(3-)  (intracellular)
   Genes: APL_0834
   KEGG R00962

11. ATP:cytidine 5'-phosphotransferase (MNXR1376_i), EC 2.7.1.-, 2.7.1.48, 2.7.1.76
   H(+) + CMP + ADP <=> ATP + cytidine  (intracellular)
   Genes: APL_0834
   KEGG R00513

12. UTP:cytidine 5'-phosphotransferase (MNXR59163_i), EC 2.7.1.48
   2 H(+) + UDP + CMP <=> UTP (3-) + cytidine  (intracellular)
   Genes: APL_0834
   KEGG R00516

13. dATP:cytidine 5'-phosphotransferase (MNXR59265_i), EC 2.7.1.48
   H(+) + CMP + dADP <=> dATP + cytidine  (intracellular)
   Genes: APL_0834
   KEGG R01548

14. dGTP:cytidine 5'-phosphotransferase (MNXR59318_i), EC 2.7.1.48
   2 H(+) + CMP + dGDP <=> cytidine + dGTP(3-)  (intracellular)
   Genes: APL_0834
   KEGG R02091

15. dTTP:cytidine 5'-phosphotransferase (MNXR59319_i), EC 2.7.1.48
   2 H(+) + dTDP + CMP <=> cytidine + dTTP(3-)  (intracellular)
   Genes: APL_0834
   KEGG R02096

16. dCTP:cytidine 5'-phosphotransferase (MNXR59359_i), EC 2.7.1.48
   2 H(+) + CMP + dCDP <=> cytidine + dCTP(3-)  (intracellular)
   Genes: APL_0834
   KEGG R02371

17. dUTP:cytidine 5'-phosphotransferase (MNXR59360_i), EC 2.7.1.48
   2 H(+) + CMP + dUDP <=> cytidine + dUTP(3-)  (intracellular)
   Genes: APL_0834
   KEGG R02372

18. Cytidine-5'-monophosphate phosphohydrolase (MNXR3877_i), EC 3.1.3.1, 3.1.3.2, 3.1.3.5
   H2O + CMP <=> cytidine + phosphate  (intracellular)
   Genes: APL_0769 or APL_1927
   KEGG R00511

19. Cytidine aminohydrolase (MNXR1374_i), EC 3.5.4.5
   H(+) + H2O + cytidine <=> NH4(+) + uridine  (intracellular)
   Genes: APL_1343 or MetaCyc_GHV7_1370_MONOMER
   KEGG R01878

20. CTP aminohydrolase (MNXR1476_i), EC 3.5.4.13
   H(+) + H2O + CTP(3-) <=> UTP (3-) + NH4(+)  (intracellular)
   Genes: APL_0835
   KEGG R00568

21. UTP:ammonia ligase (ADP-forming) (MNXR1317_i), EC 6.3.4.2
   2 H(+) + CTP(3-) + ADP + phosphate <=> UTP (3-) + NH4(+) + ATP  (intracellular)
   Genes: APL_0136
   KEGG R00571

22. dCTP aminohydrolase (MNXR1475_i), EC 3.5.4.13, 3.5.4.14
   H(+) + H2O + dCTP(3-) <=> NH4(+) + dUTP(3-)  (intracellular)
   Genes: APL_0835 or MetaCyc_GHV7_848_MONOMER
   KEGG R02325

23. dUTP:uridine 5'-phosphotransferase (MNXR59355_i), EC 2.7.1.48
   2 H(+) + dUDP + UMP(2-) <=> uridine + dUTP(3-)  (intracellular)
   Genes: APL_0834
   KEGG R02332

24. 2'-Deoxyuridine 5'-triphosphate:oxydized-thioredoxin 2'-oxidoreductase (MNXR4651_i), EC 1.17.4.2
   thioredoxin disulfide + H2O + dUTP(3-) <=> UTP (3-) + thioredoxin  (intracellular)
   Genes: APL_0163
   KEGG R02023

25. 2'-Deoxyuridine 5'-diphosphate:oxidized-thioredoxin 2'-oxidoreductase (MNXR55892_i), EC 1.17.4.1
   thioredoxin + UDP <=> thioredoxin disulfide + H2O + dUDP  (intracellular)
   Genes: APL_0147 or APL_0148 or APL_0992 or APL_0993 or MetaCyc_GHV7_152_MONOMER or MetaCyc_GHV7_153_MONOMER or MetaCyc_GHV7_1006_MONOMER or MetaCyc_GHV7_1007_MONOMER
   KEGG R02018

26. ATP:dUDP phosphotransferase (MNXR55763_i), EC 2.7.4.6
   H(+) + ATP + dUDP <=> dUTP(3-) + ADP  (intracellular)
   Genes: APL_0351
   KEGG R02331

27. dUTP nucleotidohydrolase (MNXR1816_i), EC 3.6.1.19, 3.6.1.23
   H2O + dUTP(3-) <=> H(+) + diphosphate(3-) + dUMP  (intracellular)
   Genes: APL_1968 or APL_0464 or MetaCyc_GHV7_2030_MONOMER
   KEGG R02100

28. ATP:dUMP phosphotransferase (MNXR56041_i), EC 2.7.4.14, 2.7.4.22, 2.7.4.25, 2.7.4.4, 2.7.4.9, 2.7.4.-
   dUDP + ADP <=> dUMP + ATP  (intracellular)
   Genes: APL_1817
   KEGG R02098

29. ATP:deoxyuridine 5'-phosphotransferase (MNXR1812_i), EC 2.7.1.21, 2.7.1.76
   H(+) + dUMP + ADP <=> ATP + 2'-deoxyuridine  (intracellular)
   Genes: APL_0622 or MetaCyc_GHV7_631_MONOMER
   KEGG R02099

30. Deoxycytidine aminohydrolase (MNXR1478_i), EC 3.5.4.14, 3.5.4.5
   H(+) + H2O + 2'-deoxycytidine <=> NH4(+) + 2'-deoxyuridine  (intracellular)
   Genes: APL_1343 or MetaCyc_GHV7_1370_MONOMER
   KEGG R02485

31. deoxyuridine:orthophosphate 2-deoxy-D-ribosyltransferase (MNXR1813_i), EC 2.4.2.1, 2.4.2.2, 2.4.2.23, 2.4.2.4
   2'-deoxyuridine + phosphate <=> uracil + 2-deoxy-alpha-D-ribose 1-phosphate(2-)  (intracellular)
   Genes: APL_1014
   KEGG R02484

32. thymidine:phosphate deoxy-alpha-D-ribosyltransferase (MNXR5093_i), EC 2.4.2.2, 2.4.2.4
   thymidine + phosphate <=> thymine + 2-deoxy-alpha-D-ribose 1-phosphate(2-)  (intracellular)
   KEGG R01570

33. Uridine:phosphate alpha-D-ribosyltransferase (MNXR4548_i), EC 2.4.2.2, 2.4.2.3
   uridine + phosphate <=> uracil + alpha-D-ribose 1-phosphate(2-)  (intracellular)
   Genes: APL_1839 or MetaCyc_GHV7_1902_MONOMER
   KEGG R01876

34. Cytosine aminohydrolase (MNXR1306_i), EC 3.5.4.1
   H(+) + H2O + cytosine <=> NH4(+) + uracil  (intracellular)
   KEGG R00974

35. 5,10-Methylenetetrahydrofolate:dUMP C-methyltransferase (MNXR5095_i), EC 2.1.1.45
   (6R)-5,10-methylenetetrahydrofolate + dUMP <=> dTMP + dihydrofolate(2-)  (intracellular)
   Genes: APL_0115 or MetaCyc_GHV7_120_MONOMER
   KEGG R02101

36. ATP:dTMP phosphotransferase (MNXR55303_i), EC 2.7.4.12, 2.7.4.9
   dTDP + ADP <=> dTMP + ATP  (intracellular)
   Genes: APL_1817 or MetaCyc_GHV7_1877_MONOMER
   KEGG R02094

37. Thymidylate 5'-phosphohydrolase (MNXR3878_i), EC 3.1.3.35, 3.1.3.5
   H2O + dTMP <=> thymidine + phosphate  (intracellular)
   Genes: APL_0769 or APL_1927
   KEGG R01569

38. ATP:thymidine 5'-phosphotransferase (MNXR5091_i), EC 2.7.1.21
   H(+) + dTMP + ADP <=> ATP + thymidine  (intracellular)
   Genes: APL_0622 or MetaCyc_GHV7_631_MONOMER
   KEGG R01567

39. UTP:RNA uridylyltransferase (MNXR59158_i), EC 2.7.7.48, 2.7.7.52, 2.7.7.6
   diphosphate(3-) + A 3'-phosphopolynucleotide <=> UTP (3-) + A 3'-phosphopolynucleotide  (intracellular)
   Genes: APL_1727 or APL_1728 or APL_1784 or APL_1826
   KEGG R00443

40. polyribonucleotide:phosphate uridylyltransferase (MNXR59153_i), EC 2.7.7.8
   UDP + A 3'-phosphopolynucleotide <=> A 3'-phosphopolynucleotide + phosphate  (intracellular)
   Genes: APL_0577
   KEGG R00438

41. CTP:RNA cytidylyltransferase (DNA-directed) (MNXR59157_i), EC 2.7.7.48, 2.7.7.6
   A 3'-phosphopolynucleotide + CTP(3-) <=> diphosphate(3-) + A 3'-phosphopolynucleotide  (intracellular)
   Genes: APL_1727 or APL_1728 or APL_1784 or APL_1826
   KEGG R00442

42. polyribonucleotide:phosphate cytidylyltransferase (MNXR59155_i), EC 2.7.7.8
   CDP + A 3'-phosphopolynucleotide <=> A 3'-phosphopolynucleotide + phosphate  (intracellular)
   Genes: APL_0577
   KEGG R00440

43. Deoxycytidine triphosphate:DNA deoxynucleotidyltransferase (DNA-directed) (MNXR14584_i), EC 2.7.7.7
   diphosphate(3-) + DNA <=> dCTP(3-) + DNA  (intracellular)
   Genes: APL_0002 or APL_0265 or APL_0473 or APL_0874 or APL_1105 or APL_1282 or APL_1505 or APL_1816 or APL_2006
   KEGG R00377

44. dCTP:uridine 5'-phosphotransferase (MNXR59354_i), EC 2.7.1.48
   2 H(+) + dCDP + UMP(2-) <=> uridine + dCTP(3-)  (intracellular)
   Genes: APL_0834
   KEGG R02327

45. 2'-Deoxyuridine 5'-triphosphate:oxydized-thioredoxin 2'-oxidoreductase (MNXR4649_i), EC 1.17.4.2
   thioredoxin + CTP(3-) <=> thioredoxin disulfide + H2O + dCTP(3-)  (intracellular)
   Genes: APL_0163
   KEGG R02022

46. ATP:dCDP phosphotransferase (MNXR55764_i), EC 2.7.4.6
   H(+) + ATP + dCDP <=> dCTP(3-) + ADP  (intracellular)
   Genes: APL_0351 or MetaCyc_GHV7_360_MONOMER
   KEGG R02326

47. NADPH:oxidized-thioredoxin oxidoreductase (MNXR5117_i), EC 1.6.4.5, 1.8.1.9
   H(+) + thioredoxin disulfide + NADPH <=> thioredoxin + NADP(+)  (intracellular)
   Genes: APL_0084 or MetaCyc_GHV7_89_MONOMER
   KEGG R02016

48. 3-hydroxypropionate:NADP+ oxidoreductase (MNXR8993_i), EC 1.1.1.-, 1.1.1.298
   H(+) + 3-oxopropanoate + NADPH <=> NADP(+) + 3-hydroxypropanoate  (intracellular)
   Genes: APL_0468
   KEGG R09289

49. 2'-Deoxycytidine diphosphate:oxidized-thioredoxin 2'-oxidoreductase (MNXR55890_i), EC 1.17.4.1
   thioredoxin + CDP <=> thioredoxin disulfide + H2O + dCDP  (intracellular)
   Genes: APL_0147 or APL_0148 or APL_0992 or APL_0993
   KEGG R02024

50. ATP:dCMP phosphotransferase (MNXR55188_i), EC 2.7.4.14, 2.7.4.25, 2.7.4.-
   dCDP + ADP <=> dCMP(2-) + ATP  (intracellular)
   Genes: APL_0741 or MetaCyc_GHV7_750_MONOMER
   KEGG R01665

51. 2'-Deoxycytidine 5'-monophosphate phosphohydrolase (MNXR3876_i), EC 3.1.3.-, 3.1.3.5
   H2O + dCMP(2-) <=> 2'-deoxycytidine + phosphate  (intracellular)
   Genes: APL_0769 or APL_1927
   KEGG R01664

52. dCDP nucleotidohydrolase (MNXR55753_i), EC 3.6.1.12, 3.6.1.15, 3.6.1.19, 3.6.1.6, 3.6.1.9
   H2O + dCDP <=> H(+) + dCMP(2-) + phosphate  (intracellular)
   Genes: APL_0741
   KEGG R01667

53. dATP:uridine 5'-phosphotransferase (MNXR59266_i), EC 2.7.1.48
   H(+) + dADP + UMP(2-) <=> dATP + uridine  (intracellular)
   Genes: APL_0834
   KEGG R01549

54. dGTP:uridine 5'-phosphotransferase (MNXR59295_i), EC 2.7.1.48
   2 H(+) + dGDP + UMP(2-) <=> uridine + dGTP(3-)  (intracellular)
   Genes: APL_0834
   KEGG R01880

55. dTTP:uridine 5'-phosphotransferase (MNXR59320_i), EC 2.7.1.48
   2 H(+) + dTDP + UMP(2-) <=> uridine + dTTP(3-)  (intracellular)
   Genes: APL_0834
   KEGG R02097

56. deoxythymidine triphosphate:DNA deoxynucleotidyltransferase (DNA-directed) (MNXR14585_i), EC 2.7.7.7
   diphosphate(3-) + DNA <=> dTTP(3-) + DNA  (intracellular)
   Genes: APL_0002 or APL_0265 or APL_0473 or APL_0874 or APL_1105 or APL_1282 or APL_1505 or APL_1816 or APL_2006
   KEGG R00378

57. ATP:dTDP phosphotransferase (MNXR55761_i), EC 2.7.4.6
   H(+) + dTDP + ATP <=> dTTP(3-) + ADP  (intracellular)
   Genes: APL_0351 or MetaCyc_GHV7_360_MONOMER
   KEGG R02093

58. Uridine 5'-monophosphate phosphohydrolase (MNXR3875_i), EC 3.1.3.1, 3.1.3.2, 3.1.3.25, 3.1.3.31, 3.1.3.5, 3.1.4.16
   H2O + UMP(2-) <=> uridine + phosphate  (intracellular)
   Genes: APL_0769 or APL_1927
   KEGG R00963

59. Uridine 3'-monophosphate phosphohydrolase (MNXR180_i), EC 3.1.3.6
   H2O + 3'-UMP <=> uridine + phosphate  (intracellular)
   Genes: APL_0646
   KEGG R01877

60. Uridine triphosphate pyrophosphohydrolase (MNXR3903_i), EC 3.1.3.31, 3.1.4.1, 3.6.1.19, 3.6.1.23, 3.6.1.8, 3.6.1.9
   H(+) + diphosphate(3-) + UMP(2-) <=> UTP (3-) + H2O  (intracellular)
   Genes: APL_0630 or APL_0464
   KEGG R00662

61. ATP:UDP phosphotransferase (MNXR55759_i), EC 2.7.4.6
   H(+) + UDP + ATP <=> UTP (3-) + ADP  (intracellular)
   Genes: APL_0351 or MetaCyc_GHV7_360_MONOMER
   KEGG R00156

62. UTP:L-glutamine amido-ligase (ADP-forming) (MNXR32700_i), EC 6.3.4.2
   2 H(+) + CTP(3-) + ADP + L-glutamate + phosphate <=> UTP (3-) + H2O + ATP + L-glutamine zwitterion  (intracellular)
   Genes: APL_0136 or MetaCyc_GHV7_141_MONOMER
   KEGG R00573

63. hydrogen-carbonate:L-glutamine amido-ligase (ADP-forming, carbamate-phosphorylating) (MNXR33037_i), EC 6.3.5.5
   H2O + 2 ATP + L-glutamine zwitterion + bicarbonate <=> 2 H(+) + carbamoyl phosphate(2-) + 2 ADP + L-glutamate + phosphate  (intracellular)
   KEGG R00575

64. carbamoyl-phosphate:L-aspartate carbamoyltransferase (MNXR856_i), EC 2.1.3.2
   H(+) + N-carbamoyl-L-aspartate(2-) + phosphate <=> carbamoyl phosphate(2-) + L-aspartate(1-)  (intracellular)
   Genes: MetaCyc_GHV7_1338_MONOMER
   KEGG R01397

65. CTP diphosphohydrolase (diphosphate-forming) (MNXR3899_i), EC 3.6.1.-, 3.6.1.19, 3.6.1.8
   H2O + CTP(3-) <=> H(+) + diphosphate(3-) + CMP  (intracellular)
   Genes: APL_0630
   KEGG R00515

66. Cytidine 3'-phosphate phosphohydrolase (MNXR181_i), EC 3.1.3.6
   H2O + 3'-CMP <=> cytidine + phosphate  (intracellular)
   Genes: APL_0646
   KEGG R02370

67. UDP-glucose glucophosphohydrolase (MNXR39729_i), EC 3.6.1.45, 3.6.1.8, 3.6.1.9
   H2O + UDP-D-glucose(2-) <=> 2 H(+) + UMP(2-) + alpha-D-glucose 1-phosphate(2-)  (intracellular)
   Genes: APL_0630
   KEGG R00287

68. (S)-dihydroorotate:fumarate oxidoreductase (MNXR9364_i), EC 1.3.98.1
   orotate + succinate(2-) <=> (S)-dihydroorotate + fumarate(2-)  (intracellular)
   Genes: APL_0774 or MetaCyc_GHV7_786_MONOMER
   KEGG R01867

69. (S)-dihydroorotate:quinone oxidoreductase (MNXR59294_i), EC 1.3.5.2
   orotate + a quinol <=> a quinone + (S)-dihydroorotate  (intracellular)
   Genes: APL_0774
   KEGG R01868

70. (S)-dihydroorotate:NAD+ oxidoreductase (MNXR5700_i), EC 1.3.1.14, 1.3.3.2, 1.3.99.11
   H(+) + NADH(2-) + orotate <=> (S)-dihydroorotate + NAD(+)  (intracellular)
   Genes: APL_0774
   KEGG R01869

71. (S)-dihydroorotate amidohydrolase (MNXR1576_i), EC 3.5.2.3
   H2O + (S)-dihydroorotate <=> H(+) + N-carbamoyl-L-aspartate(2-)  (intracellular)
   KEGG R01993

72. 2',3'-Cyclic UMP 3'-nucleotidohydrolase (MNXR34_i), EC 3.1.4.16
   H2O + 2',3'-cyclic UMP <=> H(+) + 3'-UMP  (intracellular)
   Genes: APL_0646 or APL_1743
   KEGG R03538

73. 2',3'-Cyclic CMP 3'-nucleotidohydrolase (MNXR35_i), EC 3.1.4.16
   H2O + 2',3'-cyclic CMP <=> H(+) + 3'-CMP  (intracellular)
   Genes: APL_0646 or APL_1743
   KEGG R03929

74. ATP:CDP phosphotransferase (MNXR55760_i), EC 2.7.4.3, 2.7.4.6
   H(+) + CDP + ATP <=> CTP(3-) + ADP  (intracellular)
   Genes: APL_0351 or MetaCyc_GHV7_360_MONOMER
   KEGG R00570

75. CTP phosphohydrolase (MNXR55788_i), EC 3.1.3.2, 3.1.3.8, 3.1.4.16, 3.1.4.37, 3.6.1.15, 3.6.1.28, 3.6.1.3, 3.6.1.5, 3.6.1.6, 3.6.1.9, 3.6.3.44, 3.6.4.1, 3.6.4.12, 3.6.4.13, 3.6.4.2, 3.6.4.8, 3.6.4.9
   H2O + CTP(3-) <=> H(+) + CDP + phosphate  (intracellular)
   KEGG R00569

76. ATP:CMP phosphotransferase (MNXR55182_i), EC 2.7.4.14, 2.7.4.25, 2.7.4.3
   CDP + ADP <=> ATP + CMP  (intracellular)
   Genes: APL_0741 or MetaCyc_GHV7_750_MONOMER
   KEGG R00512